Model Exported from COBRA Toolbox (hongzhonglu/yeast_GEM_multi_omics_analysis): Starch and sucrose metabolism
Organism: Saccharomyces cerevisiae S288C
11 reactions and 29 genes.

- UDP-D-glucose → (1->3)-beta-D-glucan + H+ + UDP in the cytoplasm. 1,3-beta-glucan synthase, encoded by (RHO1 [YPR165W] and FKS1 [YLR342W]) or (RHO1 [YPR165W] and GSC2 [YGR032W]) or (RHO1 [YPR165W] and FKS3 [YMR306W]). MetaNetX ID curated (PR #220)
- UDP-D-glucose → (1->6)-beta-D-glucan + H+ + UDP in the cytoplasm. 1,6-beta-glucan synthase, encoded by SKN1 [YGR143W] or KRE6 [YPR159W].
- H2O + trehalose → 2 D-glucose in the cytoplasm. alpha,alpha-trehalase, encoded by ATH1 [YPR026W] or NTH2 [YBR001C].
- D-glucose 6-phosphate + UDP-D-glucose → alpha,alpha-trehalose 6-phosphate + H+ + UDP in the cytoplasm. alpha,alpha-trehalose-phosphate synthase (UDP-forming), encoded by (TPS1 [YBR126C] and TPS2 [YDR074W] and TSL1 [YML100W]) or (TPS1 [YBR126C] and TPS2 [YDR074W] and TPS3 [YMR261C]). MetaNetX ID curated (PR #220)
- alpha,alpha-trehalose 6-phosphate + H2O → phosphate + trehalose in the cytoplasm. trehalose-phosphatase, encoded by (TPS1 [YBR126C] and TPS2 [YDR074W] and TSL1 [YML100W]) or (TPS1 [YBR126C] and TPS2 [YDR074W] and TPS3 [YMR261C]).
- H2O + trehalose → 2 D-glucose in the cytoplasm. alpha,alpha-trehalase, encoded by NTH1 [YDR001C].
- H2O + maltose → 2 D-glucose in the cytoplasm. alpha-glucosidase, encoded by MAL32 [YBR299W] or IMA1 [YGR287C] or MAL12 [YGR292W] or IMA3 [YIL172C] or IMA5 [YJL216C] or IMA4 [YJL221C]. MetaNetX ID curated (PR #220) | KEGG ID curated (PR #220) | alternative KEGG ID R06084 (PR #220)
- (1->3)-beta-D-glucan + H2O → D-glucose in the cytoplasm. exo-1,3-beta-glucan glucohydrase, encoded by EXG2 [YDR261C] or BGL2 [YGR282C] or EXG1 [YLR300W] or DSE4 [YNR067C] or SPR1 [YOR190W].
- UDP-D-glucose → glycogen + H+ + UDP in the cytoplasm. glycogen (starch) synthase, encoded by (GSY1 [YFR015C] and GLG2 [YJL137C]) or (GSY1 [YFR015C] and GLG1 [YKR058W]) or (GLG2 [YJL137C] and GSY2 [YLR258W]) or (GLG1 [YKR058W] and GSY2 [YLR258W]). MetaNetX ID curated (PR #220) | model.S(610,399) curated (PR #222)
- glycogen + H2O → D-glucose in the cytoplasm. glucan 1,4-alpha-glucosidase, encoded by GDB1 [YPR184W].
- H2O + 6-O-alpha-D-glucopyranosyl-D-fructofuranose → D-fructose + D-glucose in the cytoplasm. alpha-glucosidase, no gene assigned.

Genes: RHO1, FKS1, GSC2, FKS3, SKN1, KRE6, ATH1, NTH2, NTH1, TPS1, TPS2, TSL1, TPS3, MAL32, IMA1, MAL12, IMA3, IMA5, IMA4, EXG2, BGL2, EXG1, DSE4, SPR1, GDB1, GSY1, GLG2, GLG1, GSY2